SRR9220585.asm1 (Gibbons-Lab/2021_microbiome_course_data): Polyprenyl Metabolism
Organism: an organism or community that the file does not name
6 reactions and 5 genes.
The model file names no subsystems; reactions are grouped by the subsystem or pathway that their identifiers have in BiGG, VMH, KEGG or MetaCyc, so a group may be only a fragment of its pathway.

1. HMEDS
   2-C-methyl-D-erythritol 2,4-cyclodiphosphate + 2 Reduced ferredoxin => 2 Oxidized ferredoxin + H2O + Hmbpp c  (cytosol)
   Genes: k141_33_66

2. HMEDR
   2 H+ + Hmbpp c + NADH => H2O + Isopentenyl diphosphate + NAD+  (cytosol)
   Genes: k141_528_198

3. Decaprenyl synthase (DPPS), EC 2.5.1.91
   Farnesyl diphosphate + 7 Isopentenyl diphosphate => All trans Decaprenyl diphosphate + 7 Diphosphate  (cytosol)
   Genes: k141_1792_174 or k141_36_78
   Rhea 27802, 27803; KEGG R09249; MetaNetX MNXR97778

4. Undecaprenyl-diphosphate synthase (UDPDPS)
   All trans Decaprenyl diphosphate + Isopentenyl diphosphate + H+ => Diphosphate + Undecaprenyl diphosphate  (cytosol)
   Genes: k141_153_5 or k141_36_78
   MetaNetX MNXR105052

5. IPDPUDCT
   Geranylgeranyl diphosphate + 7 Isopentenyl diphosphate + H+ => 7 Diphosphate + Undecaprenyl diphosphate  (cytosol)
   Genes: k141_153_5

6. 2C-methyl-D-erythritol 2,4 cyclodiphosphate dehydratase (MECDPDH)
   2-C-methyl-D-erythritol 2,4-cyclodiphosphate + H+ => 1-hydroxy-2-methyl-2-(E)-butenyl 4-diphosphate + H2O  (cytosol)
   Genes: k141_33_66
   MetaNetX MNXR101447